# D-Amino acid metabolism - Moraxella catarrhalis BBH18
KEGG pathway mct00470
Organism: Moraxella catarrhalis BBH18 (Prokaryotes > Bacteria > other Gammaproteobacteria > Moraxella)
Projected from a reference pathway through KEGG orthologs, so not all of it need apply to this organism.
Class: Metabolism > Metabolism of other amino acids

## Reactions
L-Alanine <=> D-Alanine (R00401, EC 5.1.1.1). Catalysed by alanine racemase: alr (MCR_1036).
D-Alanine => D-Alanyl-D-alanine. ATP + 2 D-Alanine <=> ADP + Orthophosphate + D-Alanyl-D-alanine (R01150, EC 6.3.2.4). Catalysed by D-alanine-D-alanine ligase: ddlB (MCR_0284).
D-Glutamate => UDP-N-acetylmuramoyl-L-alanyl-D-glutamate. ATP + UDP-N-acetylmuramoyl-L-alanine + D-Glutamate <=> ADP + Orthophosphate + UDP-N-acetylmuramoyl-L-alanyl-D-glutamate (R02783, EC 6.3.2.9). Catalysed by UDP-N-acetylmuramoylalanine--D-glutamate ligase: murD (MCR_1537).
L-Glutamate <=> D-Glutamate (R00260, EC 5.1.1.3). Catalysed by glutamate racemase: murI (MCR_0194).
D-Phenylalanine => Phenylpyruvate. D-Phenylalanine + H2O + Quinone <=> Phenylpyruvate + Ammonia + Hydroquinone (R01374, EC 1.4.5.1). Catalysed by D-amino-acid dehydrogenase: dadA (MCR_0014).
LL-2,6-Diaminoheptanedioate <=> meso-2,6-Diaminoheptanedioate (R02735, EC 5.1.1.7). Catalysed by diaminopimelate epimerase: dapF (MCR_1485).
meso-2,6-Diaminoheptanedioate => L-Lysine. meso-2,6-Diaminoheptanedioate <=> L-Lysine + CO2 (R00451, EC 4.1.1.20). Catalysed by diaminopimelate decarboxylase: lysA (MCR_1484).
